A KEGG organism pathway
Organism: Novosphingobium sp. Gsoil 351 (Prokaryotes > Bacteria > Alphaproteobacteria > Novosphingobium)
Genes are placed on KEGG's reference pathway by orthology. The organism may not use every step.
Only part of this genome's gene assignments is listed here.

Genes
polA (GKE62_08950): DNA polymerase I [K02335; EC 2.7.7.7]
GKE62_02735: AAA family ATPase [K03657; EC 5.6.2.4]
uvrA (GKE62_06500): excinuclease ABC subunit A [K03701]
uvrB (GKE62_00050): excinuclease ABC subunit B [K03702]
uvrB (GKE62_18210): excinuclease ABC subunit B [K03702]
uvrC (GKE62_00475): excinuclease ABC subunit C [K03703]
mfd (GKE62_01620): transcription-repair coupling factor [K03723; EC 5.6.2.4]

The pathway described above: Nucleotide excision repair - Novosphingobium sp. Gsoil 351
KEGG pathway nog03420
Class: Genetic Information Processing > Replication and repair
